One subsystem of EMBL GEMs Clostridium lentocellum DSM 5427, a genome-scale metabolic model of Clostridium lentocellum DSM 5427: 9 reactions and 5 genes.
The model file names no subsystems; reactions are grouped by the subsystem or pathway that their identifiers have in BiGG, VMH, KEGG or MetaCyc, so a group may be only a fragment of its pathway.

reaction | equation | compartment | EC | gene rule | PMID
Alpha amylase | Starch => Dextrin | extracellular space | 3.2.1.1 | WP_013655169.1 | -
Beta glucosidase  cellobiose | H2O + Cellobiose => 2 D-Glucose | extracellular space | 3.2.1.21, 3.2.1.74 | WP_041714032.1 | -
Beta glucosidase  methyl alpha D glucoside | H2O + Alpha Methyl D glucoside => D-Glucose + Methanol | extracellular space | 3.2.1.21 | WP_041714032.1 | -
Beta glucosidase | H2O + Beta Methylglucoside => D-Glucose + Methanol | extracellular space | 3.2.1.21 | WP_041714032.1 | -
Glyoxalate carboligase | 2 Glyoxylate + H+ => CO2 + 2 Hydroxy 3 oxopropanoate | cytosol | 4.1.1.47 | - | -
2 hydroxy 3 oxopropionate reductase  NAD | (R)-Glycerate + NAD+ <=> H+ + NADH + 2 Hydroxy 3 oxopropanoate | cytosol | 1.1.1, 1.1.1.60 | WP_013657711.1 | -
Alpha N arabinofuranosidase | 3 H2O + Alpha L Arabinan => 3 L-Arabinose | extracellular space | - | WP_013655592.1 | -
Methyl cis aconitase | 2-Methylcitrate <=> Methylisocitrate | cytosol | - | - | -
Salicin 6 phosphate glucohydrolase | H2O + Salicin 6-phosphate => D-Glucose 6-phosphate + 2 Hydroxymethyl phenol | cytosol | 3.2.1.86 | WP_013658123.1 | -

Genes: WP_013655169.1, WP_041714032.1, WP_013657711.1, WP_013655592.1, WP_013658123.1

Subsystem: Carbohydrates and related molecules